BC03LN_64 (blhansen/GEM_method_review): Steroid biosynthesis
Organism: an organism or community that the file does not name
3 reactions and 4 genes.
The model file names no subsystems; reactions are grouped by the subsystem or pathway that their identifiers have in BiGG, VMH, KEGG or MetaCyc, so a group may be only a fragment of its pathway.

reaction | equation | compartment | EC | gene rule | PMID
C-14 sterol reductase | 4,4-dimethyl-5alpha-cholesta-8,14,24-trien-3beta-ol + proton + NADPH(4-) -> 14-demethyllanosterol + NADP(3-) | endoplasmic reticulum | - | HGNC:11863 | -
isopentenyl-diphosphate D-isomerase | isopentenyl diphosphate(3-) <-> prenyl diphosphate(3-) | peroxisome | 5.3.3.2 | HGNC:23487 or HGNC:5387 | -
lanosterol synthase | (S)-2,3-epoxysqualene -> lanosterol | endoplasmic reticulum | 5.4.99.7 | HGNC:6708 | -

Genes: HGNC:11863, HGNC:23487, HGNC:5387, HGNC:6708